Inositol phosphate metabolism in an organism or community that the file does not name
Subsystem of SRR9206304.asm1 (Gibbons-Lab/2021_microbiome_course_data), a genome-scale metabolic model of an organism or community that the file does not name. It holds 3 reactions and 2 genes.
The model file names no subsystems; reactions are grouped by the subsystem or pathway that their identifiers have in BiGG, VMH, KEGG or MetaCyc, so a group may be only a fragment of its pathway.

1. Myo Inositol 1 phosphate synthase, EC 5.5.1.4
   D-Glucose 6-phosphate => 1D-myo-Inositol 1-phosphate  (cytosol)
   Genes: k141_243_30

2. 1D-myo-inositol-3-phosphate lyase (isomerizing), EC 5.5.1.4
   D-Glucose 6-phosphate <=> 1D-myo-Inositol 3-phosphate  (cytosol)
   Genes: k141_243_30

3. 1D-myo-Inositol 3-phosphate phosphohydrolase, EC 3.1.3.25
   H2O + 1D-myo-Inositol 3-phosphate => Myo-Inositol + Phosphate  (cytosol)
   Genes: k141_221_25